SRR9219907.asm1 (Gibbons-Lab/2021_microbiome_course_data): Oxidoreduction of electron transfer metabolites
Organism: an organism or community that the file does not name
3 reactions and 5 genes.
The model file names no subsystems; reactions are grouped by the subsystem or pathway that their identifiers have in BiGG, VMH, KEGG or MetaCyc, so a group may be only a fragment of its pathway.

- Formate + Nicotinamide adenine dinucleotide phosphate -> CO2 + Nicotinamide adenine dinucleotide phosphate - reduced in the cytosol. FORMATE-DEHYDROGENASE-NADP+-RXN, encoded by k141_405_44 or k141_506_21.
- 4.5 H+ [cytosol] + Nicotinamide adenine dinucleotide - reduced [cytosol] + Ubiquinone-8 [cytosol] -> 3.5 H+ [extracellular space] + Nicotinamide adenine dinucleotide [cytosol] + Ubiquinol-8 [cytosol]. NADH dehydrogenase (ubiquinone-8 & 3.5 protons) (EC 1.6.5.3), encoded by k141_179_14.
- H+ + Nicotinamide adenine dinucleotide phosphate - reduced + Succinyl-CoA <-> Coenzyme A + Nicotinamide adenine dinucleotide phosphate + Succinic semialdehyde in the cytosol. Succinyl-coA reductase (NADPH) (EC 1.2.1.76), encoded by k141_143_32 or k141_43_25.

Genes: k141_405_44, k141_506_21, k141_179_14, k141_143_32, k141_43_25